Path2Models BMID000000142589: genome-scale metabolic model of Streptococcus dysgalactiae subsp. equisimilis AC-2713
Generated automatically from KEGG and MetaCyc with the SuBliMinaL Toolbox for the Path2Models project (PMID 24180668). The file also holds 683 placeholder transport steps without genes, one for each metabolite, which are not listed.

The model has 641 reactions, 1309 metabolites and 390 genes. Metabolites by compartment: intracellular 639, extracellular 637, biomass 33.
The model assigns no subsystems; reactions are grouped by the KEGG pathway of their KEGG reaction, so a group may be only a fragment of its pathway. Arrows are two-way because the pipeline did not curate directions.

Subsystems (reactions, genes):
- Purine metabolism: 78, 56
- Pyrimidine metabolism: 66, 47
- Fatty acid biosynthesis: 43, 13
- Glycolysis / Gluconeogenesis: 40, 31
- Pyruvate metabolism: 30, 29
- Amino sugar and nucleotide sugar metabolism: 25, 31
- Aminoacyl-tRNA biosynthesis: 24, 25
- Alanine, aspartate and glutamate metabolism: 22, 15
- One carbon pool by folate: 22, 12
- Starch and sucrose metabolism: 20, 21
- Pentose phosphate pathway: 19, 20
- Arginine and proline metabolism: 19, 14
- Folate biosynthesis: 19, 8
- Galactose metabolism: 17, 22
- Peptidoglycan biosynthesis: 17, 15
- Methane metabolism: 16, 26
- Carbon fixation in photosynthetic organisms: 16, 15
- Cysteine and methionine metabolism: 16, 18
- Citrate cycle (TCA cycle): 15, 13
- Carbon fixation pathways in prokaryotes: 15, 29
- Glycine, serine and threonine metabolism: 14, 16
- Terpenoid backbone biosynthesis: 14, 13
- Fructose and mannose metabolism: 13, 21
- Glycerophospholipid metabolism: 13, 9
- Valine, leucine and isoleucine degradation: 12, 9
- Butanoate metabolism: 12, 14
- Pantothenate and CoA biosynthesis: 12, 9
- Phenylalanine, tyrosine and tryptophan biosynthesis: 12, 9
- Fatty acid degradation: 11, 6
- Nicotinate and nicotinamide metabolism: 11, 7
- Glycerolipid metabolism: 10, 10
- Reactions with no subsystem: 9, 15
- Pentose and glucuronate interconversions: 9, 8
- Biotin metabolism: 9, 6
- Fatty acid elongation: 8, 4
- Nitrogen metabolism: 8, 4
- Vitamin B6 metabolism: 8, 4
- Glyoxylate and dicarboxylate metabolism: 7, 10
- Propanoate metabolism: 7, 12
- Lysine biosynthesis: 7, 6
- Valine, leucine and isoleucine biosynthesis: 7, 2
- Streptomycin biosynthesis: 7, 7
- Biosynthesis of unsaturated fatty acids: 6, 7
- D-Glutamine and D-glutamate metabolism: 6, 5
- Selenocompound metabolism: 6, 5
- Ascorbate and aldarate metabolism: 5, 10
- Histidine metabolism: 5, 5
- Glutathione metabolism: 5, 4
- Thiamine metabolism: 5, 5
- Inositol phosphate metabolism: 4, 3
- Tryptophan metabolism: 4, 5
- Benzoate degradation: 4, 5
- Taurine and hypotaurine metabolism: 4, 4
- Polyketide sugar unit biosynthesis: 4, 4
- Aminobenzoate degradation: 4, 4
- Riboflavin metabolism: 4, 2
- Porphyrin and chlorophyll metabolism: 4, 3
- Synthesis and degradation of ketone bodies: 3, 4
- Cyanoamino acid metabolism: 3, 3
- Tyrosine metabolism: 3, 3
- Glucosinolate biosynthesis: 3, 2
- D-Alanine metabolism: 3, 4
- Glycosaminoglycan degradation: 3, 2
- Lysine degradation: 2, 3
- Ubiquinone and other terpenoid-quinone biosynthesis: 2, 1
- Sulfur metabolism: 2, 2
- Dioxin degradation: 2, 2
- Phenylalanine metabolism: 2, 2
- Xylene degradation: 2, 2
- Phosphonate and phosphinate metabolism: 2, 2
- Arachidonic acid metabolism: 2, 1
- Chloroalkane and chloroalkene degradation: 2, 2
- Naphthalene degradation: 2, 2
- Styrene degradation: 2, 1
- Lipoic acid metabolism: 2, 2
- Retinol metabolism: 2, 1
- Butirosin and neomycin biosynthesis: 1, 1
- Biosynthesis of vancomycin group antibiotics: 1, 1
- Tetracycline biosynthesis: 1, 4
- Aflatoxin biosynthesis: 1, 4
- Zeatin biosynthesis: 1, 1
- Biosynthesis of ansamycins: 1, 1

Biomass reaction BIOMASS_REACTION: glycine + L-tyrosine zwitterion + L-aspartate(1-) + L-lysinium(1+) + L-threonine zwitterion + L-isoleucine zwitterion + L-leucine zwitterion + L-valine zwitterion + L-argininium(1+) + L-asparagine zwitterion + glutamate(1-) + L-glutamine zwitterion + L-proline + L-histidine zwitterion + L-alanine zwitterion + L-serine + L-cysteine zwitterion + L-methionine zwitterion + L-phenylalanine + L-tryptophan zwitterion + AMP + GMP(3-) + CMP + UMP(2-) + dAMP + dGMP(2-) + dCMP(2-) + dTMP + glycogen + ATP => ADP + phosphate + biomass